# Biosynthesis of secondary metabolites - Uncinocarpus reesii (part 3 of 3)
KEGG pathway ure01110
Organism: Uncinocarpus reesii (Eukaryotes > Fungi > Ascomycetes > Eurotiomycetes)
The steps and any description are KEGG's general ones. This genome's genes are matched to them by orthology.

[Further reactions]
* N-Acetyl-L-glutamate 5-semialdehyde <=> N-Acetyl-L-glutamate 5-phosphate. N-Acetyl-L-glutamate 5-semialdehyde + Orthophosphate + NADP+ <=> N-Acetyl-L-glutamate 5-phosphate + NADPH + H+ (R03443, EC 1.2.1.38). Catalysed by N-acetyl-gamma-glutamyl-phosphate reductase / acetylglutamate kinase: UREG_05958.
* L-Ornithine <=> Putrescine. L-Ornithine <=> Putrescine + CO2 (R00670, EC 4.1.1.17). Catalysed by ornithine decarboxylase: UREG_02767, UREG_04756.
* N-Methylputrescine <=> 1-Methylpyrrolinium. N-Methylputrescine + Oxygen + H+ <=> 1-Methylpyrrolinium + Hydrogen peroxide + Ammonia (R04027, EC 1.4.3.21). Catalysed by primary-amine oxidase: UREG_00310, UREG_03616, UREG_04256, UREG_05400, UREG_07502.
* S-Adenosylmethioninamine + Putrescine <=> Spermidine. S-Adenosylmethioninamine + Putrescine <=> 5'-Methylthioadenosine + Spermidine (R01920, EC 2.5.1.16). Catalysed by spermidine synthase: UREG_04563.
* sn-Glycerol 3-phosphate <=> Glycerone phosphate. sn-Glycerol 3-phosphate + NAD+ <=> Glycerone phosphate + NADH + H+ (R00842, EC 1.1.1.8). Catalysed by glycerol-3-phosphate dehydrogenase (NAD+): UREG_06029.
* sn-Glycerol 3-phosphate <=> Glycerone phosphate. sn-Glycerol 3-phosphate + FAD <=> Glycerone phosphate + FADH2 (R00848, EC 1.1.5.3). Catalysed by glycerol-3-phosphate dehydrogenase: UREG_05703.
* sn-Glycerol 3-phosphate <=> 1-Acyl-sn-glycerol 3-phosphate. sn-Glycerol 3-phosphate + Acyl-CoA <=> 1-Acyl-sn-glycerol 3-phosphate + CoA (R00851, EC 2.3.1.15). Catalysed by glycerol-3-phosphate O-acyltransferase / dihydroxyacetone phosphate acyltransferase: UREG_05274, UREG_07333.
* D-Ribulose 5-phosphate <=> D-Xylulose 5-phosphate (R01529, EC 5.1.3.1). Catalysed by ribulose-phosphate 3-epimerase: UREG_01334.
* 4-Hydroxy-3-polyprenylbenzoate <=> 3,4-Dihydroxy-5-polyprenylbenzoate. 4-Hydroxy-3-polyprenylbenzoate + 2 Reduced [2Fe-2S] ferredoxin + Oxygen + 2 H+ <=> 3,4-Dihydroxy-5-polyprenylbenzoate + 2 Oxidized [2Fe-2S] ferredoxin + H2O (R08770, EC 1.14.15.45). Catalysed by 4-hydroxy-3-polyprenylbenzoate 5-hydroxylase / 2-methoxy-6-polyprenylphenol 4-hydroxylase: UREG_00625.
* 3,4-Dihydroxy-5-polyprenylbenzoate <=> 3-Methoxy-4-hydroxy-5-polyprenylbenzoate. 3,4-Dihydroxy-5-polyprenylbenzoate + S-Adenosyl-L-methionine <=> 3-Methoxy-4-hydroxy-5-polyprenylbenzoate + S-Adenosyl-L-homocysteine (R08771, EC 2.1.1.114). Catalysed by polyprenyldihydroxybenzoate methyltransferase / 3-demethylubiquinol 3-O-methyltransferase: UREG_00594.
* 3-Methoxy-4-hydroxy-5-polyprenylbenzoate <=> 2-Polyprenyl-6-methoxyphenol. 3-Methoxy-4-hydroxy-5-polyprenylbenzoate <=> 2-Polyprenyl-6-methoxyphenol + CO2 (R08772, EC 4.1.1.130). Catalysed by 4-hydroxy-3-methoxy-5-polyprenylbenzoate decarboxylase: UREG_00480.
* 2-Polyprenyl-6-methoxyphenol <=> 2-Polyprenyl-6-methoxy-1,4-benzoquinone. 2-Polyprenyl-6-methoxyphenol + Oxygen <=> 2-Polyprenyl-6-methoxy-1,4-benzoquinone + H2O (R08773, EC 1.14.13.-). Catalysed by 4-hydroxy-3-polyprenylbenzoate 5-hydroxylase / 2-methoxy-6-polyprenylphenol 4-hydroxylase: UREG_00625.
* 2-Polyprenyl-6-methoxy-1,4-benzoquinone <=> 2-Polyprenyl-3-methyl-6-methoxy-1,4-benzoquinone. 2-Polyprenyl-6-methoxy-1,4-benzoquinone + S-Adenosyl-L-methionine <=> 2-Polyprenyl-3-methyl-6-methoxy-1,4-benzoquinone + S-Adenosyl-L-homocysteine (R08774). Catalysed by 2-methoxy-6-polyprenyl-1,4-benzoquinol methylase: UREG_01279.
* 2-Polyprenyl-3-methyl-5-hydroxy-6-methoxy-1,4-benzoquinone <=> Ubiquinone. 2-Polyprenyl-3-methyl-5-hydroxy-6-methoxy-1,4-benzoquinone + S-Adenosyl-L-methionine <=> Ubiquinone + S-Adenosyl-L-homocysteine (R08781, EC 2.1.1.64). Catalysed by polyprenyldihydroxybenzoate methyltransferase / 3-demethylubiquinol 3-O-methyltransferase: UREG_00594.
* 2-Polyprenyl-3-methyl-6-methoxy-1,4-benzoquinone <=> 2-Polyprenyl-3-methyl-5-hydroxy-6-methoxy-1,4-benzoquinone. 2-Polyprenyl-3-methyl-6-methoxy-1,4-benzoquinone + NADH + Oxygen <=> 2-Polyprenyl-3-methyl-5-hydroxy-6-methoxy-1,4-benzoquinone + NAD+ + H2O (R13408, EC 1.14.13.253). Catalysed by 3-demethoxyubiquinone 3-hydroxylase (NADH): UREG_06138.
* D-Fructose 6-phosphate <=> D-Fructose 1,6-bisphosphate. ATP + D-Fructose 6-phosphate <=> ADP + D-Fructose 1,6-bisphosphate (R00756, EC 2.7.1.11). Catalysed by 6-phosphofructokinase 1: UREG_02793.
* D-Fructose 1,6-bisphosphate <=> Glycerone phosphate + D-Glyceraldehyde 3-phosphate (R01068, EC 4.1.2.13). Catalysed by fructose-bisphosphate aldolase, class II: UREG_07417.
* D-Glyceraldehyde 3-phosphate <=> Glycerone phosphate (R01015, EC 5.3.1.1). Catalysed by triosephosphate isomerase (TIM): UREG_02232, UREG_04952.
* D-Glyceraldehyde 3-phosphate <=> 3-Phospho-D-glyceroyl phosphate. D-Glyceraldehyde 3-phosphate + Orthophosphate + NAD+ <=> 3-Phospho-D-glyceroyl phosphate + NADH + H+ (R01061, EC 1.2.1.12). Catalysed by glyceraldehyde 3-phosphate dehydrogenase (phosphorylating): UREG_04000.
* D-Glyceraldehyde 3-phosphate + D-Fructose 6-phosphate <=> D-Erythrose 4-phosphate + D-Xylulose 5-phosphate. D-Fructose 6-phosphate + D-Glyceraldehyde 3-phosphate <=> D-Erythrose 4-phosphate + D-Xylulose 5-phosphate (R01067, EC 2.2.1.1). Catalysed by transketolase: UREG_04579.
* D-Glyceraldehyde 3-phosphate + Sedoheptulose 7-phosphate <=> D-Xylulose 5-phosphate + D-Ribose 5-phosphate. Sedoheptulose 7-phosphate + D-Glyceraldehyde 3-phosphate <=> D-Ribose 5-phosphate + D-Xylulose 5-phosphate (R01641, EC 2.2.1.1). Catalysed by transketolase: UREG_04579.
* D-Ribose 5-phosphate <=> 5-Phospho-alpha-D-ribose 1-diphosphate. ATP + D-Ribose 5-phosphate <=> AMP + 5-Phospho-alpha-D-ribose 1-diphosphate (R01049, EC 2.7.6.1). Catalysed by ribose-phosphate pyrophosphokinase: UREG_05114, UREG_06258, UREG_07303.
* D-Ribose 5-phosphate <=> D-Ribulose 5-phosphate (R01056, EC 5.3.1.6). Catalysed by ribose 5-phosphate isomerase A: UREG_04712; ribose 5-phosphate isomerase B: UREG_02231.
* D-Glyceraldehyde 3-phosphate + Sedoheptulose 7-phosphate <=> D-Erythrose 4-phosphate + D-Fructose 6-phosphate. Sedoheptulose 7-phosphate + D-Glyceraldehyde 3-phosphate <=> D-Erythrose 4-phosphate + D-Fructose 6-phosphate (R08575, EC 2.2.1.2). Catalysed by transaldolase: UREG_03767.
* D-Fructose 6-phosphate <=> D-Fructose 1,6-bisphosphate. D-Fructose 1,6-bisphosphate + H2O <=> D-Fructose 6-phosphate + Orthophosphate (R00762, EC 3.1.3.11). Catalysed by fructose-1,6-bisphosphatase I: UREG_05283.
* L-2-Aminoadipate <=> 2-Oxoadipate. L-2-Aminoadipate + 2-Oxoglutarate <=> 2-Oxoadipate + L-Glutamate (R01939, EC 2.6.1.39). Catalysed by aromatic amino acid aminotransferase I / 2-aminoadipate transaminase: UREG_01826.
* 2-Oxoadipate <=> Glutaryl-CoA. 2-Oxoadipate + CoA + NAD+ <=> Glutaryl-CoA + CO2 + NADH + H+ (R01933, EC 1.2.1.-). Catalysed by dihydrolipoyl dehydrogenase: UREG_06178; 2-oxoglutarate dehydrogenase E2 component (dihydrolipoamide succinyltransferase): UREG_06994.
* Glutaryl-CoA <=> Crotonoyl-CoA. Glutaryl-CoA + Electron-transferring flavoprotein <=> Crotonoyl-CoA + Reduced electron-transferring flavoprotein + CO2 (R02488, EC 1.3.8.6). Catalysed by glutaryl-CoA dehydrogenase: UREG_00537.
* L-2-Aminoadipate <=> L-2-Aminoadipate adenylate. L-2-Aminoadipate + ATP <=> L-2-Aminoadipate adenylate + Diphosphate (R03098, EC 1.2.1.95). Catalysed by L-2-aminoadipate reductase: UREG_05106.
* L-2-Aminoadipate adenylate <=> alpha-Aminoadipoyl-S-acyl enzyme. L-2-Aminoadipate adenylate + Holo-Lys2 <=> alpha-Aminoadipoyl-S-acyl enzyme + AMP (R04863, EC 1.2.1.95). Catalysed by L-2-aminoadipate reductase: UREG_05106.
* alpha-Aminoadipoyl-S-acyl enzyme <=> L-2-Aminoadipate 6-semialdehyde. alpha-Aminoadipoyl-S-acyl enzyme + NADPH + H+ <=> L-2-Aminoadipate 6-semialdehyde + Holo-Lys2 + NADP+ (R04390, EC 1.2.1.95). Catalysed by L-2-aminoadipate reductase: UREG_05106.
* N6-(L-1,3-Dicarboxypropyl)-L-lysine <=> L-Lysine. N6-(L-1,3-Dicarboxypropyl)-L-lysine + NAD+ + H2O <=> L-Lysine + 2-Oxoglutarate + NADH + H+ (R00715, EC 1.5.1.7). Catalysed by saccharopine dehydrogenase (NAD+, L-lysine forming): UREG_00224.
* L-2-Aminoadipate 6-semialdehyde <=> N6-(L-1,3-Dicarboxypropyl)-L-lysine. N6-(L-1,3-Dicarboxypropyl)-L-lysine + NADP+ + H2O <=> L-Glutamate + L-2-Aminoadipate 6-semialdehyde + NADPH + H+ (R02315, EC 1.5.1.10). Catalysed by saccharopine dehydrogenase (NADP+, L-glutamate forming): UREG_05275.
* Cephalosporin C <=> (7R)-7-(5-Carboxy-5-oxopentanoyl)aminocephalosporinate. Cephalosporin C + H2O + Oxygen <=> (7R)-7-(5-Carboxy-5-oxopentanoyl)aminocephalosporinate + Ammonia + Hydrogen peroxide (R07400, EC 1.4.3.3). Catalysed by D-amino-acid oxidase: UREG_02605, UREG_04496, UREG_05175.
* S-Adenosyl-L-methionine <=> S-Adenosylmethioninamine. S-Adenosyl-L-methionine + H+ <=> S-Adenosylmethioninamine + CO2 (R00178, EC 4.1.1.50). Catalysed by S-adenosylmethionine decarboxylase: UREG_03865.
* L-Arginine <=> Urea + L-Ornithine. L-Arginine + H2O <=> L-Ornithine + Urea (R00551, EC 3.5.3.1). Catalysed by arginase: UREG_07442.
* Prephenate <=> 3-(4-Hydroxyphenyl)pyruvate. Prephenate + NADP+ <=> 3-(4-Hydroxyphenyl)pyruvate + CO2 + NADPH + H+ (R01730, EC 1.3.1.13). Catalysed by prephenate dehydrogenase (NADP+): UREG_01596.
* Isocitrate <=> 2-Oxoglutarate. Isocitrate + NAD+ <=> 2-Oxoglutarate + CO2 + NADH + H+ (R00709, EC 1.1.1.41). Catalysed by isocitrate dehydrogenase (NAD+): UREG_03641, UREG_07827.
* Isocitrate <=> Oxalosuccinate. Isocitrate + NADP+ <=> Oxalosuccinate + NADPH + H+ (R01899, EC 1.1.1.42). Catalysed by isocitrate dehydrogenase: UREG_07614.
* Oxalosuccinate <=> 2-Oxoglutarate. Oxalosuccinate <=> 2-Oxoglutarate + CO2 (R00268, EC 1.1.1.42). Catalysed by isocitrate dehydrogenase: UREG_07614.
* (S)-Malate <=> Fumarate. (S)-Malate <=> Fumarate + H2O (R01082, EC 4.2.1.2). Catalysed by fumarate hydratase, class II: UREG_04479.
* D-Glucose 1-phosphate <=> alpha-D-Glucose 6-phosphate (R00959, EC 5.4.2.2). Catalysed by phosphoglucomutase: UREG_06209, UREG_07404.
* alpha-D-Glucose 6-phosphate <=> beta-D-Glucose 6-phosphate (R02739, EC 5.1.3.15, 5.3.1.9). Catalysed by glucose-6-phosphate 1-epimerase: UREG_02486; glucose-6-phosphate isomerase: UREG_02168.
* beta-D-Glucose 6-phosphate <=> D-Glucono-1,5-lactone 6-phosphate. beta-D-Glucose 6-phosphate + NADP+ <=> D-Glucono-1,5-lactone 6-phosphate + NADPH + H+ (R02736, EC 1.1.1.363, 1.1.1.49). Catalysed by glucose-6-phosphate 1-dehydrogenase: UREG_07624.
* D-Glucono-1,5-lactone 6-phosphate <=> 6-Phospho-D-gluconate. D-Glucono-1,5-lactone 6-phosphate + H2O <=> 6-Phospho-D-gluconate (R02035, EC 3.1.1.31). Catalysed by 6-phosphogluconolactonase: UREG_06688.
* 6-Phospho-D-gluconate <=> D-Ribulose 5-phosphate. 6-Phospho-D-gluconate + NADP+ <=> D-Ribulose 5-phosphate + CO2 + NADPH + H+ (R01528, EC 1.1.1.44). Catalysed by 6-phosphogluconate dehydrogenase: UREG_01088, UREG_04836.
* 6-Phospho-D-gluconate <=> D-Ribulose 5-phosphate. 6-Phospho-D-gluconate + NAD+ <=> D-Ribulose 5-phosphate + CO2 + NADH + H+ (R10221, EC 1.1.1.343). Catalysed by 6-phosphogluconate dehydrogenase: UREG_01088, UREG_04836.
* beta-D-Glucose 6-phosphate <=> D-Glucono-1,5-lactone 6-phosphate. beta-D-Glucose 6-phosphate + NAD+ <=> D-Glucono-1,5-lactone 6-phosphate + NADH + H+ (R10907, EC 1.1.1.363). Catalysed by glucose-6-phosphate 1-dehydrogenase: UREG_07624.
* alpha-D-Glucose 6-phosphate <=> beta-D-Fructose 6-phosphate (R02740, EC 5.3.1.9). Catalysed by glucose-6-phosphate isomerase: UREG_02168.
* alpha-D-Glucose 6-phosphate <=> D-Fructose 6-phosphate (R13199, EC 5.3.1.9). Catalysed by glucose-6-phosphate isomerase: UREG_02168.
* D-Glucose 1-phosphate <=> D-Glucose 6-phosphate (R08639, EC 5.4.2.2). Catalysed by phosphoglucomutase: UREG_06209, UREG_07404.
* D-Glucose 6-phosphate <=> D-Glucose. ATP + D-Glucose <=> ADP + D-Glucose 6-phosphate (R00299, EC 2.7.1.1). Catalysed by hexokinase: UREG_00948, UREG_01635, UREG_04499, UREG_06121, UREG_06287.
* D-Gluconic acid <=> 6-Phospho-D-gluconate. ATP + D-Gluconic acid <=> ADP + 6-Phospho-D-gluconate (R01737, EC 2.7.1.12). Catalysed by gluconokinase: UREG_05356.
* D-Glucose 6-phosphate <=> D-Fructose 6-phosphate (R00771, EC 5.3.1.9). Catalysed by glucose-6-phosphate isomerase: UREG_02168.
* D-Glucose 6-phosphate <=> 1D-myo-Inositol 3-phosphate (R07324, EC 5.5.1.4). Catalysed by myo-inositol-1-phosphate synthase: UREG_00290.
* 1D-myo-Inositol 3-phosphate <=> myo-Inositol. 1D-myo-Inositol 3-phosphate + H2O <=> myo-Inositol + Orthophosphate (R01187, EC 3.1.3.25). Catalysed by myo-inositol-1(or 4)-monophosphatase: UREG_02561.
* Starch <=> D-Glucose 1-phosphate. Starch + Orthophosphate <=> Amylose + D-Glucose 1-phosphate (R02111, EC 2.4.1.1). Catalysed by glycogen phosphorylase: UREG_04435; glycogen debranching enzyme: UREG_06030.
* Starch <=> Maltose + Dextrin. Starch <=> Dextrin + Maltose (R02112, EC 3.2.1.1). Catalysed by alpha-amylase: UREG_01753, UREG_02822.
* Maltodextrin <=> Maltose. Maltodextrin + H2O <=> Maltose (R11262, EC 3.2.1.1). Catalysed by alpha-amylase: UREG_01753, UREG_02822.
* alpha,alpha-Trehalose <=> D-Glucose. alpha,alpha-Trehalose + H2O <=> 2 D-Glucose (R00010, EC 3.2.1.28). Catalysed by alpha,alpha-trehalase: UREG_06913; alpha,alpha-trehalase: UREG_02543.
* L-Homoserine <=> O-Succinyl-L-homoserine. Succinyl-CoA + L-Homoserine <=> CoA + O-Succinyl-L-homoserine (R01777, EC 2.3.1.46). Catalysed by homoserine O-acetyltransferase/O-succinyltransferase: UREG_04306.
* O-Succinyl-L-homoserine <=> Succinate + L-Cystathionine. O-Succinyl-L-homoserine + L-Cysteine <=> L-Cystathionine + Succinate (R03260, EC 2.5.1.48). Catalysed by cystathionine gamma-synthase: UREG_02299, UREG_06985.
* Succinate <=> Succinyl-CoA. GTP + Succinate + CoA <=> GDP + Orthophosphate + Succinyl-CoA (R00432, EC 6.2.1.4). Catalysed by succinyl-CoA synthetase alpha subunit: UREG_04332, UREG_05927; succinyl-CoA synthetase beta subunit: UREG_02609.
* Succinate <=> Succinyl-CoA. ITP + Succinate + CoA <=> IDP + Orthophosphate + Succinyl-CoA (R00727, EC 6.2.1.4). Catalysed by succinyl-CoA synthetase alpha subunit: UREG_04332, UREG_05927; succinyl-CoA synthetase beta subunit: UREG_02609.
* Succinate <=> Fumarate. Quinone + Succinate <=> Hydroquinone + Fumarate (R02164, EC 1.3.5.1). Catalysed by succinate dehydrogenase (ubiquinone) flavoprotein subunit: UREG_01411, UREG_03831; succinate dehydrogenase (ubiquinone) iron-sulfur subunit: UREG_04544; succinate dehydrogenase (ubiquinone) cytochrome b560 subunit: UREG_03828, UREG_07057.
* L-Threonine <=> Glycine. L-Threonine <=> Glycine + Acetaldehyde (R00751, EC 4.1.2.48). Catalysed by threonine aldolase: UREG_01355, UREG_01734.
* L-Threonine <=> 2-Oxobutanoate. L-Threonine <=> 2-Oxobutanoate + Ammonia (R00996, EC 4.3.1.19). Catalysed by threonine dehydratase: UREG_02749, UREG_06108; L-serine/L-threonine ammonia-lyase: UREG_04739.
* Fe-coproporphyrin III <=> Coproporphyrin III. Fe-coproporphyrin III + 2 H+ <=> Coproporphyrin III + Fe2+ (R11329, EC 4.99.1.9). Catalysed by protoporphyrin/coproporphyrin ferrochelatase: UREG_04243.
* Aminofructose 6-phosphate <=> Iminoerythrose 4-phosphate. Aminofructose 6-phosphate + D-Ribose 5-phosphate <=> Iminoerythrose 4-phosphate + Sedoheptulose 7-phosphate (R06590, EC 2.2.1.1). Catalysed by transketolase: UREG_04579.
* Cadaverine <=> 5-Aminopentanal. Cadaverine + H2O + Oxygen <=> 5-Aminopentanal + Ammonia + Hydrogen peroxide (R06740, EC 1.4.3.21). Catalysed by primary-amine oxidase: UREG_00310, UREG_03616, UREG_04256, UREG_05400, UREG_07502.
* AMP <=> ADP. ADP + H2O <=> AMP + Orthophosphate (R00122, EC 3.6.1.5). Catalysed by Golgi apyrase: UREG_00676.
* AMP <=> ADP. ATP + AMP <=> 2 ADP (R00127, EC 2.7.4.3). Catalysed by adenylate kinase: UREG_03201; adenylate kinase: UREG_04037.
* AMP <=> IMP. AMP + H2O <=> IMP + Ammonia (R00181, EC 3.5.4.6). Catalysed by AMP deaminase: UREG_01448.
* IMP <=> 1-(5'-Phosphoribosyl)-5-formamido-4-imidazolecarboxamide. IMP + H2O <=> 1-(5'-Phosphoribosyl)-5-formamido-4-imidazolecarboxamide (R01127, EC 3.5.4.10). Catalysed by phosphoribosylaminoimidazolecarboxamide formyltransferase / IMP cyclohydrolase: UREG_04751.
* IMP <=> Xanthosine 5'-phosphate. IMP + NAD+ + H2O <=> Xanthosine 5'-phosphate + NADH + H+ (R01130, EC 1.1.1.205). Catalysed by IMP dehydrogenase: UREG_01716.
* Xanthosine <=> Xanthine. Xanthosine + Orthophosphate <=> Xanthine + alpha-D-Ribose 1-phosphate (R02297, EC 2.4.2.1). Catalysed by purine-nucleoside phosphorylase: UREG_03170.
* AMP <=> ADP. Nucleoside triphosphate + AMP <=> NDP + ADP (R00333, EC 2.7.4.10). Catalysed by nucleoside-triphosphate--adenylate kinase: UREG_06705.
* L-Asparagine <=> L-Aspartate. L-Asparagine + H2O <=> L-Aspartate + Ammonia (R00485, EC 3.5.1.1). Catalysed by L-asparaginase: UREG_01116.
* Sulfate <=> Adenylyl sulfate. ATP + Sulfate <=> Diphosphate + Adenylyl sulfate (R00529, EC 2.7.7.4). Catalysed by sulfate adenylyltransferase: UREG_00498.
* L-Asparagine <=> L-Aspartate. ATP + L-Aspartate + L-Glutamine + H2O <=> AMP + Diphosphate + L-Asparagine + L-Glutamate (R00578, EC 6.3.5.4). Catalysed by asparagine synthase (glutamine-hydrolysing): UREG_05561.
* N-Acetylornithine <=> L-Ornithine. N-Acetylornithine + H2O <=> Acetate + L-Ornithine (R00669, EC 3.5.1.16). Catalysed by acetylornithine deacetylase: UREG_07869.
* Ethanol <=> Acetaldehyde. Ethanol + NADP+ <=> Acetaldehyde + NADPH + H+ (R00746, EC 1.1.1.2). Catalysed by alcohol dehydrogenase (NADP+): UREG_02137, UREG_03469.
* Ethanol <=> Acetaldehyde. Ethanol + NAD+ <=> Acetaldehyde + NADH + H+ (R00754, EC 1.1.1.1). Catalysed by S-(hydroxymethyl)glutathione dehydrogenase / alcohol dehydrogenase: UREG_00297; alcohol dehydrogenase, propanol-preferring: UREG_02928, UREG_04323, UREG_07767.
* 5-Phosphoribosylamine <=> 5-Phospho-alpha-D-ribose 1-diphosphate. 5-Phosphoribosylamine + Diphosphate + L-Glutamate <=> L-Glutamine + 5-Phospho-alpha-D-ribose 1-diphosphate + H2O (R01072, EC 2.4.2.14). Catalysed by amidophosphoribosyltransferase: UREG_03571.
* L-Leucine <=> 4-Methyl-2-oxopentanoate. L-Leucine + 2-Oxoglutarate <=> 4-Methyl-2-oxopentanoate + L-Glutamate (R01090, EC 2.6.1.42). Catalysed by branched-chain amino acid aminotransferase: UREG_04466, UREG_05630, UREG_06059.
* Butanoyl-CoA <=> Crotonoyl-CoA. Butanoyl-CoA + FAD <=> FADH2 + Crotonoyl-CoA (R01175, EC 1.3.3.6, 1.3.8.7). Catalysed by acyl-CoA oxidase: UREG_01105, UREG_05801, UREG_06826, UREG_06827; acyl-CoA dehydrogenase: UREG_03003, UREG_04343.
* alpha-D-Glucose <=> beta-D-Glucose (R01602, EC 5.1.3.3). Catalysed by aldose 1-epimerase: UREG_06952, UREG_07289.
* beta-D-Glucose <=> beta-D-Glucose 6-phosphate. ATP + beta-D-Glucose <=> ADP + beta-D-Glucose 6-phosphate (R01600, EC 2.7.1.1). Catalysed by hexokinase: UREG_00948, UREG_01635, UREG_04499, UREG_06121, UREG_06287.
* Apo-[acyl-carrier protein] <=> Acyl-carrier protein. CoA + Apo-[acyl-carrier protein] <=> Adenosine 3',5'-bisphosphate + Acyl-carrier protein (R01625, EC 2.7.8.7). Catalysed by holo-[acyl-carrier protein] synthase: UREG_02659.
* alpha-D-Glucose <=> alpha-D-Glucose 6-phosphate. ATP + alpha-D-Glucose <=> ADP + alpha-D-Glucose 6-phosphate (R01786, EC 2.7.1.1). Catalysed by hexokinase: UREG_00948, UREG_01635, UREG_04499, UREG_06121, UREG_06287.
* Homoisocitrate <=> 2-Oxoadipate. Homoisocitrate + NAD+ <=> 2-Oxoadipate + CO2 + NADH + H+ (R01934, EC 1.1.1.87). Catalysed by homoisocitrate dehydrogenase: UREG_02316.
* 2-Hexaprenyl-3-methyl-5-hydroxy-6-methoxy-1,4-benzoquinone <=> Ubiquinone-6. 2-Hexaprenyl-3-methyl-5-hydroxy-6-methoxy-1,4-benzoquinone + S-Adenosyl-L-methionine <=> Ubiquinone-6 + S-Adenosyl-L-homocysteine (R02175, EC 2.1.1.64). Catalysed by polyprenyldihydroxybenzoate methyltransferase / 3-demethylubiquinol 3-O-methyltransferase: UREG_00594.
* N-Acetylornithine <=> N-Acetyl-L-glutamate 5-semialdehyde. N-Acetylornithine + 2-Oxoglutarate <=> N-Acetyl-L-glutamate 5-semialdehyde + L-Glutamate (R02283, EC 2.6.1.11). Catalysed by acetylornithine aminotransferase: UREG_06414.
* Prunasin <=> Mandelonitrile. Prunasin + H2O <=> Mandelonitrile + D-Glucose (R02558, EC 3.2.1.21). Catalysed by beta-glucosidase: UREG_01291, UREG_02075, UREG_03593.
* Prunasin <=> Amygdalin. Prunasin + D-Glucose <=> Amygdalin + H2O (R02985, EC 3.2.1.21). Catalysed by beta-glucosidase: UREG_01291, UREG_02075, UREG_03593.
* (S)-3-Hydroxybutanoyl-CoA <=> Crotonoyl-CoA. (S)-3-Hydroxybutanoyl-CoA <=> Crotonoyl-CoA + H2O (R03026, EC 4.2.1.17). Catalysed by enoyl-CoA hydratase: UREG_01583.
* (S)-2-Methylbutanoyl-CoA <=> 2-Methylbut-2-enoyl-CoA. (S)-2-Methylbutanoyl-CoA + Acceptor <=> 2-Methylbut-2-enoyl-CoA + Reduced acceptor (R03172, EC 1.3.8.7). Catalysed by acyl-CoA dehydrogenase: UREG_03003, UREG_04343.
* Links (S)-2-Methylbutanoyl-CoA and CoA. (S)-2-Methylbutanoyl-CoA + Enzyme N6-(dihydrolipoyl)lysine <=> CoA + [Dihydrolipoyllysine-residue (2-methylpropanoyl)transferase] S-(2-methylbutanoyl)dihydrolipoyllysine (R03174, EC 2.3.1.168). Catalysed by 2-oxoisovalerate dehydrogenase E2 component (dihydrolipoyl transacylase): UREG_05355.
* Lathosterol <=> 5alpha-Cholest-8-en-3beta-ol (R03353, EC 5.3.3.5). Catalysed by cholestenol Delta-isomerase: UREG_07084.
* 5-Phosphoribosylamine <=> 5'-Phosphoribosylglycinamide. ATP + 5-Phosphoribosylamine + Glycine <=> ADP + Orthophosphate + 5'-Phosphoribosylglycinamide (R04144, EC 6.3.4.13). Catalysed by phosphoribosylamine--glycine ligase / phosphoribosylformylglycinamidine cyclo-ligase: UREG_03041.
* 5'-Phosphoribosylglycinamide <=> 5'-Phosphoribosyl-N-formylglycinamide. 10-Formyltetrahydrofolate + 5'-Phosphoribosylglycinamide <=> Tetrahydrofolate + 5'-Phosphoribosyl-N-formylglycinamide (R04325, EC 2.1.2.2). Catalysed by phosphoribosylglycinamide formyltransferase: UREG_06728.
* 5'-Phosphoribosyl-N-formylglycinamide <=> 2-(Formamido)-N1-(5'-phosphoribosyl)acetamidine. ATP + 5'-Phosphoribosyl-N-formylglycinamide + L-Glutamine + H2O <=> ADP + Orthophosphate + 2-(Formamido)-N1-(5'-phosphoribosyl)acetamidine + L-Glutamate (R04463, EC 6.3.5.3). Catalysed by phosphoribosylformylglycinamidine synthase: UREG_03948.
* 2-(Formamido)-N1-(5'-phosphoribosyl)acetamidine <=> Aminoimidazole ribotide. ATP + 2-(Formamido)-N1-(5'-phosphoribosyl)acetamidine <=> ADP + Orthophosphate + Aminoimidazole ribotide (R04208, EC 6.3.3.1). Catalysed by phosphoribosylamine--glycine ligase / phosphoribosylformylglycinamidine cyclo-ligase: UREG_03041.
* 1-(5-Phospho-D-ribosyl)-5-amino-4-imidazolecarboxylate <=> Aminoimidazole ribotide. 1-(5-Phospho-D-ribosyl)-5-amino-4-imidazolecarboxylate <=> Aminoimidazole ribotide + CO2 (R04209, EC 4.1.1.21). Catalysed by phosphoribosylaminoimidazole carboxylase: UREG_00756.
* 1-(5-Phospho-D-ribosyl)-5-amino-4-imidazolecarboxylate <=> 1-(5'-Phosphoribosyl)-5-amino-4-(N-succinocarboxamide)-imidazole. ATP + 1-(5-Phospho-D-ribosyl)-5-amino-4-imidazolecarboxylate + L-Aspartate <=> ADP + Orthophosphate + 1-(5'-Phosphoribosyl)-5-amino-4-(N-succinocarboxamide)-imidazole (R04591, EC 6.3.2.6). Catalysed by phosphoribosylaminoimidazole-succinocarboxamide synthase: UREG_00459.
* 1-(5'-Phosphoribosyl)-5-amino-4-(N-succinocarboxamide)-imidazole <=> 1-(5'-Phosphoribosyl)-5-amino-4-imidazolecarboxamide. 1-(5'-Phosphoribosyl)-5-amino-4-(N-succinocarboxamide)-imidazole <=> Fumarate + 1-(5'-Phosphoribosyl)-5-amino-4-imidazolecarboxamide (R04559, EC 4.3.2.2). Catalysed by adenylosuccinate lyase: UREG_05627.
* 1-(5'-Phosphoribosyl)-5-amino-4-imidazolecarboxamide <=> 1-(5'-Phosphoribosyl)-5-formamido-4-imidazolecarboxamide. 10-Formyltetrahydrofolate + 1-(5'-Phosphoribosyl)-5-amino-4-imidazolecarboxamide <=> Tetrahydrofolate + 1-(5'-Phosphoribosyl)-5-formamido-4-imidazolecarboxamide (R04560, EC 2.1.2.3). Catalysed by phosphoribosylaminoimidazolecarboxamide formyltransferase / IMP cyclohydrolase: UREG_04751.
* (2S,3S)-3-Hydroxy-2-methylbutanoyl-CoA <=> 2-Methylbut-2-enoyl-CoA. (2S,3S)-3-Hydroxy-2-methylbutanoyl-CoA <=> 2-Methylbut-2-enoyl-CoA + H2O (R04204, EC 4.2.1.17). Catalysed by enoyl-CoA hydratase: UREG_01583.
* Homoisocitrate <=> (Z)-But-1-ene-1,2,4-tricarboxylate. Homoisocitrate <=> (Z)-But-1-ene-1,2,4-tricarboxylate + H2O (R04371, EC 4.2.1.36). Catalysed by homoaconitate hydratase: UREG_03117.
* Lathosterol <=> 7-Dehydrocholesterol. Lathosterol + 2 Ferrocytochrome b5 + Oxygen + 2 H+ <=> 7-Dehydrocholesterol + 2 Ferricytochrome b5 + 2 H2O (R07215, EC 1.14.19.20). Catalysed by Delta7-sterol 5-desaturase: UREG_03145.
* 1,7-Dimethylxanthine <=> 1,7-Dimethyluric acid. 1,7-Dimethylxanthine + Oxygen + H2O <=> 1,7-Dimethyluric acid + Hydrogen peroxide (R07977, EC 1.17.3.2). Catalysed by xanthine dehydrogenase/oxidase: UREG_05104.
* Very-long-chain (3R)-3-hydroxyacyl-CoA <=> Very-long-chain 3-oxoacyl-CoA. Very-long-chain (3R)-3-hydroxyacyl-CoA + NADP+ <=> Very-long-chain 3-oxoacyl-CoA + NADPH + H+ (R10826, EC 1.1.1.330). Catalysed by 17beta-estradiol 17-dehydrogenase / very-long-chain 3-oxoacyl-CoA reductase: UREG_02440, UREG_06757.
* Very-long-chain (3R)-3-hydroxyacyl-CoA <=> Very-long-chain trans-2,3-dehydroacyl-CoA. Very-long-chain (3R)-3-hydroxyacyl-CoA <=> Very-long-chain trans-2,3-dehydroacyl-CoA + H2O (R10827, EC 4.2.1.134). Catalysed by very-long-chain (3R)-3-hydroxyacyl-CoA dehydratase: UREG_03318.
* Very-long-chain trans-2,3-dehydroacyl-CoA <=> Very-long-chain acyl-CoA. Very-long-chain acyl-CoA + NADP+ <=> Very-long-chain trans-2,3-dehydroacyl-CoA + NADPH + H+ (R10828, EC 1.3.1.93). Catalysed by very-long-chain enoyl-CoA reductase: UREG_05117.
* UDP-glucose <=> D-Glucose 1-phosphate. UTP + D-Glucose 1-phosphate <=> Diphosphate + UDP-glucose (R00289, EC 2.7.7.9). Catalysed by UTP--glucose-1-phosphate uridylyltransferase: UREG_01688.
* UDP-glucose <=> Amylose. UDP-glucose + Amylose <=> UDP + Amylose (R00292, EC 2.4.1.11). Catalysed by glycogen synthase: UREG_03962; glycogenin: UREG_02029.
* D-Fructose <=> D-Fructose 6-phosphate. ATP + D-Fructose <=> ADP + D-Fructose 6-phosphate (R00760, EC 2.7.1.1). Catalysed by hexokinase: UREG_00948, UREG_01635, UREG_04499, UREG_06121, UREG_06287.
* UDP-glucose <=> alpha,alpha'-Trehalose 6-phosphate. UDP-glucose + alpha-D-Glucose 6-phosphate <=> UDP + alpha,alpha'-Trehalose 6-phosphate (R02737, EC 2.4.1.15). Catalysed by trehalose 6-phosphate synthase: UREG_05441, UREG_07068; trehalose 6-phosphate synthase/phosphatase: UREG_06936.
* alpha,alpha'-Trehalose 6-phosphate <=> alpha,alpha-Trehalose. alpha,alpha'-Trehalose 6-phosphate + H2O <=> alpha,alpha-Trehalose + Orthophosphate (R02778, EC 3.1.3.12). Catalysed by trehalose 6-phosphate synthase/phosphatase: UREG_06936.
* (S)-3-Methyl-2-oxopentanoic acid + Enzyme N6-(lipoyl)lysine <=> [Dihydrolipoyllysine-residue (2-methylpropanoyl)transferase] S-(2-methylbutanoyl)dihydrolipoyllysine + CO2 (R04225, EC 1.2.4.4). Catalysed by 2-oxoisovalerate dehydrogenase E1 component subunit alpha: UREG_01280; 2-oxoisovalerate dehydrogenase E1 component subunit beta: UREG_01109.
* Episterol + 2 Ferrocytochrome b5 + Oxygen + 2 H+ <=> 5,7,24(28)-Ergostatrienol + 2 Ferricytochrome b5 + 2 H2O (R07505). Catalysed by Delta7-sterol 5-desaturase: UREG_03145.
* Enzyme N6-(dihydrolipoyl)lysine + NAD+ <=> Enzyme N6-(lipoyl)lysine + NADH + H+ (R07618, EC 1.8.1.4). Catalysed by dihydrolipoyl dehydrogenase: UREG_06178.

[Other genes on the map]
* UREG_07239: similar to pyruvate decarboxylase [K01568; EC 4.1.1.1]
* UREG_07495: pyruvate decarboxylase [K01568; EC 4.1.1.1]
* UREG_02660: hypothetical protein [K19200]
* UREG_06489: hypothetical protein [K20247; EC 4.4.1.36]
* UREG_07780: hypothetical protein [K22337]

[Modules complete in this genome]
* Valine/isoleucine biosynthesis, pyruvate => valine / 2-oxobutanoate => isoleucine (M00019)
* Shikimate pathway, phosphoenolpyruvate + erythrose-4P => chorismate (M00022)
* Tryptophan biosynthesis, chorismate => tryptophan (M00023)
* Phenylalanine biosynthesis, chorismate => phenylpyruvate => phenylalanine (M00024)
* C10-C20 isoprenoid biosynthesis, non-plant eukaryotes (M00367)
* Glyoxylate cycle (M00012)
* C5 isoprenoid biosynthesis, mevalonate pathway (M00095)
* Heme biosynthesis, animals and fungi, glycine => heme (M00868)
* Ergothioneine biosynthesis, fungi, histidine => ergothioneine (M01061)
* Ferricrocin biosynthesis, ornithine => ferricrocin (M01070)

[Related pathways]
* Glycolysis / Gluconeogenesis; Citrate cycle (TCA cycle); Pentose phosphate pathway; Ascorbate and aldarate metabolism; Cutin, suberine and wax biosynthesis; Steroid biosynthesis; Ubiquinone and other terpenoid-quinone biosynthesis; Arginine biosynthesis; Purine metabolism; Caffeine metabolism; Alanine, aspartate and glutamate metabolism; Aflatoxin biosynthesis; Glycine, serine and threonine metabolism; Monobactam biosynthesis; Cysteine and methionine metabolism; Valine, leucine and isoleucine degradation; Valine, leucine and isoleucine biosynthesis; Lysine biosynthesis; Penicillin and cephalosporin biosynthesis; Carbapenem biosynthesis; Histidine metabolism; Tryptophan metabolism; Phenylalanine, tyrosine and tryptophan biosynthesis; Phosphonate and phosphinate metabolism; Cyanoamino acid metabolism; Starch and sucrose metabolism; Glycerophospholipid metabolism; alpha-Linolenic acid metabolism; Glyoxylate and dicarboxylate metabolism; Butanoate metabolism; Riboflavin metabolism; Pantothenate and CoA biosynthesis; Porphyrin metabolism; Terpenoid backbone biosynthesis; Diterpenoid biosynthesis; Sesquiterpenoid and triterpenoid biosynthesis; Biosynthesis of various plant secondary metabolites
